328812.0 (lanl/friendlyNets): Pantothenate and CoA biosynthesis
Organism: Parabacteroides goldsteinii
13 reactions and 10 genes.
The model file names no subsystems; reactions are grouped by the subsystem or pathway that their identifiers have in BiGG, VMH, KEGG or MetaCyc, so a group may be only a fragment of its pathway.

1. ATP:pantothenate 4'-phosphotransferase, EC 2.7.1.33
   PAN + ATP => ADP + H+ + 4-phosphopantothenate  (cytosol)
   Genes: UBD76429.1 or UBD77457.1

2. (R)-4'-Phosphopantothenate:L-cysteine ligase, EC 6.3.2.5
   CTP + L-Cysteine + 4-phosphopantothenate => (R)-4'-Phosphopantothenoyl-L-cysteine + PPi + CMP + 2 H+  (cytosol)
   Genes: UBD77691.1

3. N-[(R)-4'-Phosphopantothenoyl]-L-cysteine carboxy-lyase, EC 4.1.1.36
   H+ + (R)-4'-Phosphopantothenoyl-L-cysteine => CO2 + Phosphopantetheine  (cytosol)
   Genes: UBD77691.1

4. ATP:pantetheine-4'-phosphate adenylyltransferase, EC 2.7.7.3
   Phosphopantetheine + ATP => PPi + Dephospho-CoA  (cytosol)
   Genes: UBD74073.1

5. ATP:dephospho-CoA 3'-phosphotransferase, EC 2.7.1.24
   Dephospho-CoA + ATP => ADP + CoA + H+  (cytosol)
   Genes: UBD77545.1

6. (R)-4'-Phosphopantothenate:L-cysteine ligase, EC 6.3.2.5, 6.3.2.51
   ATP + L-Cysteine + 4-phosphopantothenate => PPi + AMP + 2 H+ + (R)-4'-Phosphopantothenoyl-L-cysteine  (cytosol)
   Genes: UBD77691.1

7. ATP:pantothenate 4'-phosphotransferase, EC 2.7.1.33
   N-Pantothenoylcysteine + ATP => ADP + H+ + (R)-4'-Phosphopantothenoyl-L-cysteine  (cytosol)
   Genes: UBD77457.1

8. (R)-Pantoate:NADP+ 2-oxidoreductase, EC 1.1.1.169
   Pantoate + NADP <=> 2-Dehydropantoate + NADPH + H+  (cytosol)
   Genes: UBD75871.1

9. 5,10-Methylenetetrahydrofolate:3-methyl-2-oxobutanoate hydroxymethyltransferase, EC 2.1.2.11
   H2O + 3-Methyl-2-oxobutanoate + 5-10-Methylenetetrahydrofolate <=> Tetrahydrofolate + 2-Dehydropantoate  (cytosol)
   Genes: UBD76895.1

10. ATP:pantothenate 4'-phosphotransferase, EC 2.7.1.33, 2.7.1.34
   Pantetheine + ATP => ADP + H+ + Phosphopantetheine  (cytosol)
   Genes: UBD76429.1 or UBD77457.1

11. 2,3-Dihydroxy-3-methylbutanoate:NADP+ oxidoreductase (isomerizing), EC 1.1.1.86
   ALCTT + NADPH + H+ <=> NADP + 2,3-Dihydroxy-isovalerate  (cytosol)
   Genes: UBD72756.1

12. 2,3-Dihydroxy-3-methylbutanoate hydro-lyase, EC 4.2.1.9
   2,3-Dihydroxy-isovalerate => 3-Methyl-2-oxobutanoate + H2O  (cytosol)
   Genes: UBD77761.1 or UBD75799.1

13. CoA:apo-[acyl-carrier-protein] pantetheinephosphotransferase, EC 2.7.8.-, 2.7.8.7
   CoA + apo-ACP => Adenosine 3-5-bisphosphate + ACP  (cytosol)

Genes: UBD77691.1, UBD77761.1, UBD75799.1, UBD77545.1, UBD74073.1, UBD76429.1, UBD77457.1, UBD75871.1, UBD76895.1, UBD72756.1